One subsystem of Psychrobacter_sp_A1_bc48_testmultiplegenomes (TheMEMOLab/SalmonMicrobialGenomeAtlas_SMGA), a genome-scale metabolic model of an organism or community that the file does not name: 4 reactions and 3 genes.
The model file names no subsystems; reactions are grouped by the subsystem or pathway that their identifiers have in BiGG, VMH, KEGG or MetaCyc, so a group may be only a fragment of its pathway.

reaction | equation | compartment | EC | gene rule | PMID
L lysine NADPH oxygen oxidoreductase 6 hydroxylating | O2 + NADPH + L-Lysine => H2O + NADP+ + N6-Hydroxy-L-lysine | cytosol | 1.14.13.59 | Psychrobacter_sp._A1_bc48__testmultiplegenomes.RAST.CDS.1442 | -
Acetyl CoA N6 hydroxy L lysine 6 acetyltransferase | Acetyl-CoA + N6-Hydroxy-L-lysine => CoA + N6-Acetyl-N6-hydroxylysine | cytosol | 2.3.1.102 | Psychrobacter_sp._A1_bc48__testmultiplegenomes.RAST.CDS.1443 | -
L Lysine 2 3 aminomutase | L-Lysine <=> (3S)-3,6-Diaminohexanoate | cytosol | 5.4.3.2 | Psychrobacter_sp._A1_bc48__testmultiplegenomes.RAST.CDS.2678 | -
R04175 | 6-Amino-2-oxohexanoate => H2O + H+ + Delta1-Piperideine-2-carboxylate | cytosol | - | unknown gene | -

Subsystem: Lysine degradation